One subsystem of Path2Models BMID000000140795, a genome-scale metabolic model of Pseudomonas mendocina (strain ymp): 1 reaction and 3 genes.
The model assigns no subsystems; reactions are grouped by the KEGG pathway of their KEGG reaction, so a group may be only a fragment of its pathway. Arrows are two-way because the pipeline did not curate directions.

- indole + D-glyceraldehyde 3-phosphate ⇌ (1S,2R)-1-C-(indol-3-yl)glycerol 3-phosphate(2-) in the intracellular. (1S,2R)-1-C-(indol-3-yl)glycerol 3-phosphate D-glyceraldehyde-3-phosphate-lyase (EC 4.1.2.8, 4.2.1.20), encoded by Pmen_0070 or MetaCyc_GHR6_69_MONOMER or MetaCyc_GHR6_70_MONOMER.

Genes: Pmen_0070, MetaCyc_GHR6_69_MONOMER, MetaCyc_GHR6_70_MONOMER

Subsystem: Benzoxazinoid biosynthesis